Caffeine metabolism in Frankia sp. (strain CcI3)
Subsystem of Path2Models BMID000000141196, a genome-scale metabolic model of Frankia sp. (strain CcI3). It holds 1 reaction and 1 gene.
The model assigns no subsystems; reactions are grouped by the KEGG pathway of their KEGG reaction, so a group may be only a fragment of its pathway. Arrows are two-way because the pipeline did not curate directions.

reaction | equation | compartment | EC | gene rule | PMID
MNXR60597_i: R07981 | 2 H2O + 1,3,7-trimethyluric acid + dioxygen ⇌ CO(2) + hydrogen peroxide + 3,6,8-Trimethylallantoin | intracellular | 1.7.3.3 | Francci3_1910 | -